AGORA2 Escherichia coli HM26: Geraniol degradation
Organism: Escherichia coli HM26
4 reactions and 9 genes.

1. geranyl-diphosphate diphosphate-lyase [(3R)-linalool-forming] (GDPDPL)
   Geranyl diphosphate + H2O <-> (3R)-Linalool + Diphosphate  (cytosol)
   Genes: WP_000424181.1 or HM26_RS05805

2. geranial:NAD+ oxidoreductase (GRNLOR)
   H2O + NAD+ + trans-Citral <-> Geranic acid + 2 H+ + NADH  (cytosol)
   Genes: HM26_RS09660 or WP_000799961.1 or WP_001289165.1

3. 3-hydroxy-5-methylhex-4-enoyl-CoA:NAD+ oxidoreductase (HMHOR)
   3-Hydroxy-5-methylhex-4-enoyl-CoA + NAD+ <-> 5-Methyl-3-oxo-4-hexenoyl-CoA + H+ + NADH  (cytosol)
   Genes: HM26_RS06590 or HM26_RS14000

4. 3-hydroxy-3-(4-methylpent-3-en-1-yl)glutaryl-CoA acetate-lyase (HMPGCOAAL)
   3-Hydroxy-3-(4-methylpent-3-en-1-yl)glutaryl-CoA <-> 7-Methyl-3-oxo-6-octenoyl-CoA + Acetate  (cytosol)
   Genes: HM26_RS09130 or WP_000224714.1

Genes: WP_000424181.1, HM26_RS05805, HM26_RS09660, WP_000799961.1, WP_001289165.1, HM26_RS06590, HM26_RS14000, HM26_RS09130, WP_000224714.1